Pathway: Biosynthesis of secondary metabolites - Myotis yumanensis (Yuma myotis) (part 1 of 3)
KEGG pathway myum01110
Organism: Myotis yumanensis (Yuma myotis) (Eukaryotes > Animals > Mammals > Chiroptera)
The steps and any description are KEGG's general ones. This genome's genes are matched to them by orthology.
Class: Pathway map

## Heme biosynthesis, animals and fungi, glycine => heme (module M00868, complete in this genome)
1) Glycine <=> 5-Aminolevulinate. Succinyl-CoA + Glycine <=> 5-Aminolevulinate + CoA + CO2 (R00830, EC 2.3.1.37). Catalysed by 5-aminolevulinate synthase: ALAS1 (138992519).
2) 5-Aminolevulinate <=> Porphobilinogen. 2 5-Aminolevulinate <=> Porphobilinogen + 2 H2O (R00036, EC 4.2.1.24). Catalysed by porphobilinogen synthase: ALAD (139020842).
3) Porphobilinogen <=> Hydroxymethylbilane. 4 Porphobilinogen + H2O <=> Hydroxymethylbilane + 4 Ammonia (R00084, EC 2.5.1.61). Catalysed by hydroxymethylbilane synthase: HMBS (139017582).
4) Hydroxymethylbilane <=> Uroporphyrinogen III. Hydroxymethylbilane <=> Uroporphyrinogen III + H2O (R03165, EC 4.2.1.75). Catalysed by uroporphyrinogen-III synthase: UROS (139022221).
5) Uroporphyrinogen III <=> Coproporphyrinogen III. Uroporphyrinogen III <=> Coproporphyrinogen III + 4 CO2 (R03197, EC 4.1.1.37). Catalysed by uroporphyrinogen decarboxylase: UROD (139003259).
6) Coproporphyrinogen III <=> Protoporphyrinogen IX. Coproporphyrinogen III + Oxygen <=> Protoporphyrinogen IX + 2 CO2 + 2 H2O (R03220, EC 1.3.3.3). Catalysed by coproporphyrinogen III oxidase: CPOX (139003807).
7) Protoporphyrinogen IX <=> Protoporphyrin. Protoporphyrinogen IX + 3 Oxygen <=> Protoporphyrin + 3 Hydrogen peroxide (R03222, EC 1.3.3.4). Catalysed by protoporphyrinogen/coproporphyrinogen III oxidase: PPOX (138996442).
8) Protoporphyrin <=> Heme. Protoporphyrin + Fe2+ <=> Heme + 2 H+ (R00310, EC 4.98.1.1). Catalysed by protoporphyrin/coproporphyrin ferrochelatase: FECH (139013899).

## C5 isoprenoid biosynthesis, mevalonate pathway (module M00095, complete in this genome)
1) Acetyl-CoA <=> Acetoacetyl-CoA. 2 Acetyl-CoA <=> CoA + Acetoacetyl-CoA (R00238, EC 2.3.1.16, 2.3.1.9). Catalysed by acetyl-CoA C-acetyltransferase: ACAT2 (139012051), ACAT1 (139017492); acetyl-CoA acyltransferase 2: ACAA2 (139014203); acetyl-CoA acyltransferase: HADHB (139019746); acetyl-CoA acyltransferase 1: ACAA1 (138992713).
2) Acetoacetyl-CoA + Acetyl-CoA <=> (S)-3-Hydroxy-3-methylglutaryl-CoA. (S)-3-Hydroxy-3-methylglutaryl-CoA + CoA <=> Acetyl-CoA + H2O + Acetoacetyl-CoA (R01978, EC 2.3.3.10). Catalysed by hydroxymethylglutaryl-CoA synthase: HMGCS2 (138996240), HMGCS1 (139008536).
3) (S)-3-Hydroxy-3-methylglutaryl-CoA <=> (R)-Mevalonate. (R)-Mevalonate + CoA + 2 NADP+ <=> (S)-3-Hydroxy-3-methylglutaryl-CoA + 2 NADPH + 2 H+ (R02082, EC 1.1.1.34). Catalysed by hydroxymethylglutaryl-CoA reductase (NADPH): HMGCR (139008680).
4) (R)-Mevalonate <=> (R)-5-Phosphomevalonate. ATP + (R)-Mevalonate <=> ADP + (R)-5-Phosphomevalonate (R02245, EC 2.7.1.36). Catalysed by mevalonate kinase: MVK (138997801).
5) (R)-5-Phosphomevalonate <=> (R)-5-Diphosphomevalonate. ATP + (R)-5-Phosphomevalonate <=> ADP + (R)-5-Diphosphomevalonate (R03245, EC 2.7.4.2). Catalysed by phosphomevalonate kinase: PMVK (138995805).
6) (R)-5-Diphosphomevalonate <=> Isopentenyl diphosphate. ATP + (R)-5-Diphosphomevalonate <=> ADP + Orthophosphate + Isopentenyl diphosphate + CO2 (R01121, EC 4.1.1.33). Catalysed by diphosphomevalonate decarboxylase: MVD (138996930).
7) Isopentenyl diphosphate <=> Dimethylallyl diphosphate. Reaction R01123. No gene is listed for this step.

## Ergocalciferol biosynthesis, FPP => ergosterol/ergocalciferol (module M00102, partly present)
1) trans,trans-Farnesyl diphosphate <=> Presqualene diphosphate. 2 trans,trans-Farnesyl diphosphate <=> Diphosphate + Presqualene diphosphate (R00702, EC 2.5.1.21). Catalysed by farnesyl-diphosphate farnesyltransferase: FDFT1 (139010695).
2) Presqualene diphosphate <=> Squalene. Presqualene diphosphate + NADPH + H+ <=> Diphosphate + Squalene + NADP+ (R02872, EC 2.5.1.21). Catalysed by farnesyl-diphosphate farnesyltransferase: FDFT1.
3) Squalene <=> (S)-2,3-Epoxysqualene. Squalene + Oxygen + [Reduced NADPH---hemoprotein reductase] <=> (S)-2,3-Epoxysqualene + [Oxidized NADPH---hemoprotein reductase] + H2O (R02874, EC 1.14.14.17). Catalysed by squalene monooxygenase: SQLE (138993502).
4) (S)-2,3-Epoxysqualene <=> Lanosterol (R03199, EC 5.4.99.7). Catalysed by lanosterol synthase: LSS (139004202).
5) Lanosterol <=> 4,4-Dimethyl-5alpha-cholesta-8,14,24-trien-3beta-ol. Lanosterol + 3 [Reduced NADPH---hemoprotein reductase] + 3 Oxygen <=> 4,4-Dimethyl-5alpha-cholesta-8,14,24-trien-3beta-ol + Formate + 3 [Oxidized NADPH---hemoprotein reductase] + 4 H2O (R05640, EC 1.14.14.154). Catalysed by sterol 14alpha-demethylase: CYP51A1 (139016336).
6) 4,4-Dimethyl-5alpha-cholesta-8,14,24-trien-3beta-ol <=> 14-Demethyllanosterol. 14-Demethyllanosterol + NADP+ <=> 4,4-Dimethyl-5alpha-cholesta-8,14,24-trien-3beta-ol + NADPH + H+ (R05639, EC 1.3.1.70). Catalysed by Delta14-sterol reductase: TM7SF2 (139018732); Delta14-sterol reductase (lamin-B receptor): LBR (138999306).
7) 14-Demethyllanosterol <=> 4alpha-Methylzymosterol-4-carboxylate. 14-Demethyllanosterol + 6 Ferrocytochrome b5 + 3 Oxygen + 6 H+ <=> 4alpha-Methylzymosterol-4-carboxylate + 6 Ferricytochrome b5 + 4 H2O (R07509, EC 1.14.18.9). Catalysed by methylsterol monooxygenase: MSMO1 (139010643).
8) 4alpha-Methylzymosterol-4-carboxylate <=> 3-Keto-4-methylzymosterol. 4alpha-Methylzymosterol-4-carboxylate + NADP+ <=> 3-Keto-4-methylzymosterol + NADPH + H+ + CO2 (R07494, EC 1.1.1.170). Catalysed by sterol-4alpha-carboxylate 3-dehydrogenase (decarboxylating): NSDHL (139018527).
9) 3-Keto-4-methylzymosterol <=> 4alpha-Methylzymosterol. 3-Keto-4-methylzymosterol + NADPH + H+ <=> 4alpha-Methylzymosterol + NADP+ (R07495, EC 1.1.1.270). Catalysed by 17beta-estradiol 17-dehydrogenase / 3beta-hydroxysteroid 3-dehydrogenase: HSD17B7 (138995629).
10) 4alpha-Methylzymosterol <=> 4alpha-Carboxy-5alpha-cholesta-8,24-dien-3beta-ol. 4alpha-Methylzymosterol + 6 Ferrocytochrome b5 + 3 Oxygen + 6 H+ <=> 4alpha-Carboxy-5alpha-cholesta-8,24-dien-3beta-ol + 6 Ferricytochrome b5 + 4 H2O (R12403, EC 1.14.18.9). Catalysed by methylsterol monooxygenase: MSMO1.
11) 4alpha-Carboxy-5alpha-cholesta-8,24-dien-3beta-ol <=> Zymosterone. 4alpha-Carboxy-5alpha-cholesta-8,24-dien-3beta-ol + NADP+ <=> Zymosterone + NADPH + H+ + CO2 (R12404, EC 1.1.1.170). Catalysed by sterol-4alpha-carboxylate 3-dehydrogenase (decarboxylating): NSDHL.
12) Zymosterone <=> Zymosterol. Zymosterone + NADPH + H+ <=> Zymosterol + NADP+ (R12405, EC 1.1.1.270). Catalysed by 17beta-estradiol 17-dehydrogenase / 3beta-hydroxysteroid 3-dehydrogenase: HSD17B7.
13) Zymosterol <=> Fecosterol. Reaction R04427. No gene is listed for this step.
14) Fecosterol => Episterol. Reaction R07497. No gene is listed for this step.
15) Episterol <=> 5-Dehydroepisterol. Episterol + 2 Ferrocytochrome b5 + Oxygen + 2 H+ <=> 5-Dehydroepisterol + 2 Ferricytochrome b5 + 2 H2O (R07491, EC 1.14.19.20). Catalysed by Delta7-sterol 5-desaturase: SC5D (138997933).
16) 5-Dehydroepisterol <=> Ergosta-5,7,22,24(28)-tetraen-3beta-ol. Reaction R07506. No gene is listed for this step.
17) Ergosta-5,7,22,24(28)-tetraen-3beta-ol <=> Ergosterol. Reaction R05641. No gene is listed for this step.
18) Ergosterol => Vitamin D2. Ergosterol + hn <=> Vitamin D2 (R03677). Non-enzymatic.

## Photorespiration (module M00532, partly present)
1) D-Ribulose 1,5-bisphosphate <=> 2-Phosphoglycolate + 3-Phospho-D-glycerate. Reaction R03140. No gene is listed for this step.
2) 2-Phosphoglycolate <=> Glycolate. 2-Phosphoglycolate + H2O <=> Glycolate + Orthophosphate (R01334, EC 3.1.3.18). Catalysed by phosphoglycolate phosphatase: PGP (139009168).
3) Glycolate + Oxygen <=> Glyoxylate + Hydrogen peroxide (R00475, EC 1.1.3.15). Catalysed by (S)-2-hydroxy-acid oxidase: HAO2 (138996084), HAO1 (139014486).
4) Hydrogen peroxide <=> Oxygen. 2 Hydrogen peroxide <=> Oxygen + 2 H2O (R00009, EC 1.11.1.6). Catalysed by catalase: CAT (139018859).
5) From the product of step 3: Glyoxylate + L-Glutamate <=> 2-Oxoglutarate + Glycine. Glycine + 2-Oxoglutarate <=> Glyoxylate + L-Glutamate (R00372, EC 2.6.1.44). Catalysed by alanine-glyoxylate transaminase / (R)-3-amino-2-methylpropionate-pyruvate transaminase: AGXT2 (139008016); alanine-glyoxylate transaminase / serine-glyoxylate transaminase / serine-pyruvate transaminase: AGXT (139015162).
Alternative to step 5: Glyoxylate => Glycine. L-Alanine + Glyoxylate <=> Pyruvate + Glycine (R00369, EC 2.6.1.44). Catalysed by alanine-glyoxylate transaminase / (R)-3-amino-2-methylpropionate-pyruvate transaminase: AGXT2; alanine-glyoxylate transaminase / serine-glyoxylate transaminase / serine-pyruvate transaminase: AGXT.
6) Glycine <=> L-Serine. 5,10-Methylenetetrahydrofolate + Glycine + H2O <=> Tetrahydrofolate + L-Serine (R00945, EC 2.1.2.1). Catalysed by glycine hydroxymethyltransferase: SHMT1 (138994799), SHMT2 (139006998).
7) L-Serine + Glyoxylate <=> Hydroxypyruvate + Glycine (R00588, EC 2.6.1.45). Catalysed by alanine-glyoxylate transaminase / serine-glyoxylate transaminase / serine-pyruvate transaminase: AGXT.
8) Hydroxypyruvate <=> D-Glycerate. D-Glycerate + NAD+ <=> Hydroxypyruvate + NADH + H+ (R01388, EC 1.1.1.81). Catalysed by glyoxylate/hydroxypyruvate reductase: GRHPR (139021022). Alternatively: D-Glycerate + NADP+ <=> Hydroxypyruvate + NADPH + H+ (R01392, EC 1.1.1.79, 1.1.1.81). Catalysed by glyoxylate/hydroxypyruvate reductase: GRHPR.
9) D-Glycerate <=> 3-Phospho-D-glycerate. Reaction R01514. No gene is listed for this step.
10) From the product of step 7: Glycine <=> Ammonia. Glycine + Tetrahydrofolate + NAD+ <=> 5,10-Methylenetetrahydrofolate + Ammonia + CO2 + NADH + H+ (R01221, EC 1.4.1.27). Catalysed by glycine cleavage system P protein (glycine dehydrogenase): GLDC (139021251); dihydrolipoyl dehydrogenase: DLD (139016519); glycine cleavage system T protein (aminomethyltransferase): AMT (138992456); glycine cleavage system H protein: GCSH (138996812), 139015804.

## Glyoxylate cycle (module M00012, partly present)
1) Acetyl-CoA + Oxaloacetate <=> Citrate. Citrate + CoA <=> Acetyl-CoA + H2O + Oxaloacetate (R00351, EC 2.3.3.1). Catalysed by citrate synthase: CS (139007031).
2) Citrate <=> cis-Aconitate. Citrate <=> cis-Aconitate + H2O (R01325, EC 4.2.1.3). Catalysed by aconitate hydratase: ACO1 (138998828), ACO2 (139007607).
3) cis-Aconitate <=> Isocitrate. Isocitrate <=> cis-Aconitate + H2O (R01900, EC 4.2.1.3). Catalysed by aconitate hydratase: ACO1, ACO2.
4) Isocitrate <=> Glyoxylate. Reaction R00479. No gene is listed for this step.
5) Acetyl-CoA + Glyoxylate => (S)-Malate. Reaction R00472 or R00473 then R10612. No gene is listed for this step.
6) (S)-Malate <=> Oxaloacetate. (S)-Malate + NAD+ <=> Oxaloacetate + NADH + H+ (R00342, EC 1.1.1.37). Catalysed by malate dehydrogenase: MDH1 (139019942); malate dehydrogenase: MDH2 (139008945).

## Ornithine-ammonia cycle (module M00978, partly present)
1) Ammonia <=> L-Glutamine. ATP + L-Glutamate + Ammonia <=> ADP + Orthophosphate + L-Glutamine (R00253, EC 6.3.1.2). Catalysed by glutamine synthetase: GLUL (138996009).
2) L-Glutamine <=> Carbamoyl phosphate. 2 ATP + L-Glutamine + HCO3- + H2O <=> 2 ADP + Orthophosphate + L-Glutamate + Carbamoyl phosphate (R00575, EC 6.3.5.5). Catalysed by carbamoyl-phosphate synthase / aspartate carbamoyltransferase / dihydroorotase: CAD (139019765).
3) Carbamoyl phosphate <=> L-Citrulline. Reaction R01398. No gene is listed for this step.
4) L-Citrulline <=> N-(L-Arginino)succinate. ATP + L-Citrulline + L-Aspartate <=> AMP + Diphosphate + N-(L-Arginino)succinate (R01954, EC 6.3.4.5). Catalysed by argininosuccinate synthase: ASS1 (139020686).
5) N-(L-Arginino)succinate <=> L-Arginine. N-(L-Arginino)succinate <=> Fumarate + L-Arginine (R01086, EC 4.3.2.1). Catalysed by argininosuccinate lyase: ASL (139008997).
6) L-Arginine <=> CO2 + Ammonia. Reaction R13308. No gene is listed for this step.

## Further reactions
Obtusifoliol <=> 4alpha-Methyl-5alpha-ergosta-8,14,24(28)-trien-3beta-ol. Obtusifoliol + 3 [Reduced NADPH---hemoprotein reductase] + 3 Oxygen <=> 4alpha-Methyl-5alpha-ergosta-8,14,24(28)-trien-3beta-ol + Formate + 3 [Oxidized NADPH---hemoprotein reductase] + 4 H2O (R05731, EC 1.14.14.154). Catalysed by sterol 14alpha-demethylase: CYP51A1.
4alpha-Methyl-5alpha-ergosta-8,14,24(28)-trien-3beta-ol <=> 4alpha-Methylfecosterol. 4alpha-Methyl-5alpha-ergosta-8,14,24(28)-trien-3beta-ol + NADPH + H+ <=> 4alpha-Methylfecosterol + NADP+ (R07483, EC 1.3.1.70). Catalysed by Delta14-sterol reductase: TM7SF2.
Delta7-Avenasterol <=> 5-Dehydroavenasterol. Delta7-Avenasterol + 2 Ferrocytochrome b5 + Oxygen + 2 H+ <=> 5-Dehydroavenasterol + 2 Ferricytochrome b5 + 2 H2O (R07486, EC 1.14.19.20). Catalysed by Delta7-sterol 5-desaturase: SC5D.
5-Dehydroavenasterol <=> Isofucosterol (R07487, EC 1.3.1.21). Catalysed by 7-dehydrocholesterol reductase: DHCR7 (139018561).
Isofucosterol <=> beta-Sitosterol. Isofucosterol + NADPH + H+ <=> beta-Sitosterol + NADP+ (R07488, EC 1.3.1.-). Catalysed by Delta24-sterol reductase: DHCR24 (139003404).
5-Dehydroepisterol <=> 24-Methylenecholesterol (R07492, EC 1.3.1.21). Catalysed by 7-dehydrocholesterol reductase: DHCR7.
24-Methylenecholesterol <=> Campesterol. 24-Methylenecholesterol + NADPH + H+ <=> Campesterol + NADP+ (R07493, EC 1.3.1.-). Catalysed by Delta24-sterol reductase: DHCR24.
OPC8-CoA <=> trans-2-Enoyl-OPC8-CoA. OPC8-CoA + FAD <=> trans-2-Enoyl-OPC8-CoA + FADH2 (R07888, EC 1.3.3.6). Catalysed by acyl-CoA oxidase: ACOX1 (138994635), ACOX3 (138998018).
3-Oxo-OPC8-CoA <=> OPC6-CoA. OPC6-CoA + Acetyl-CoA <=> CoA + 3-Oxo-OPC8-CoA (R07891, EC 2.3.1.16). Catalysed by acetyl-CoA acyltransferase 1: ACAA1.
OPC6-CoA <=> trans-2-Enoyl-OPC6-CoA. OPC6-CoA + FAD <=> trans-2-Enoyl-OPC6-CoA + FADH2 (R07892, EC 1.3.3.6). Catalysed by acyl-CoA oxidase: ACOX1, ACOX3.
3-Oxo-OPC6-CoA <=> OPC4-CoA. OPC4-CoA + Acetyl-CoA <=> CoA + 3-Oxo-OPC6-CoA (R07895, EC 2.3.1.16). Catalysed by acetyl-CoA acyltransferase 1: ACAA1.
OPC4-CoA <=> trans-2-Enoyl-OPC4-CoA. OPC4-CoA + FAD <=> trans-2-Enoyl-OPC4-CoA + FADH2 (R07896, EC 1.3.3.6). Catalysed by acyl-CoA oxidase: ACOX1, ACOX3.
3-Oxo-OPC4-CoA <=> (+)-7-Isojasmonic acid CoA. (+)-7-Isojasmonic acid CoA + Acetyl-CoA <=> CoA + 3-Oxo-OPC4-CoA (R07899, EC 2.3.1.16). Catalysed by acetyl-CoA acyltransferase 1: ACAA1.
3-Methyl-2-oxobutanoic acid <=> L-Valine. L-Valine + 2-Oxoglutarate <=> 3-Methyl-2-oxobutanoic acid + L-Glutamate (R01214, EC 2.6.1.42). Catalysed by branched-chain amino acid aminotransferase: BCAT2 (139000095), BCAT1 (139007270).
(S)-3-Methyl-2-oxopentanoic acid <=> L-Isoleucine. L-Isoleucine + 2-Oxoglutarate <=> (S)-3-Methyl-2-oxopentanoic acid + L-Glutamate (R02199, EC 2.6.1.42). Catalysed by branched-chain amino acid aminotransferase: BCAT2, BCAT1.
L-Glutamate <=> L-Glutamyl-tRNA(Glu). tRNA(Glu) + L-Glutamate + ATP <=> L-Glutamyl-tRNA(Glu) + Diphosphate + AMP (R05578, EC 6.1.1.17). Catalysed by glutamyl-tRNA synthetase: EARS2 (139009386); bifunctional glutamyl/prolyl-tRNA synthetase: EPRS1 (138999309).
Riboflavin <=> FMN. ATP + Riboflavin <=> ADP + FMN (R00549, EC 2.7.1.26). Catalysed by riboflavin kinase: RFK (139021174).
FMN <=> FAD. ATP + FMN <=> Diphosphate + FAD (R00161, EC 2.7.7.2). Catalysed by FAD synthetase: FLAD1 (138995737).
4-Hydroxybenzoate + all-trans-Polyprenyl diphosphate <=> 4-Hydroxy-3-polyprenylbenzoate. all-trans-Polyprenyl diphosphate + 4-Hydroxybenzoate <=> 4-Hydroxy-3-polyprenylbenzoate + Diphosphate (R05000, EC 2.5.1.39). Catalysed by 4-hydroxybenzoate polyprenyltransferase: COQ2 (138994018).
2-Methoxy-6-all-trans-polyprenyl-1,4-benzoquinol <=> 5-Methoxy-2-methyl-3-(all-trans-polyprenyl)benzene-1,4-diol. S-Adenosyl-L-methionine + 2-Methoxy-6-all-trans-polyprenyl-1,4-benzoquinol <=> S-Adenosyl-L-homocysteine + 5-Methoxy-2-methyl-3-(all-trans-polyprenyl)benzene-1,4-diol (R09737, EC 2.1.1.201). Catalysed by 2-methoxy-6-polyprenyl-1,4-benzoquinol methylase: COQ5 (138997564).
D-Fructose 6-phosphate <=> D-Mannose 6-phosphate. D-Mannose 6-phosphate <=> D-Fructose 6-phosphate (R00772, EC 5.3.1.8). Catalysed by mannose-6-phosphate isomerase: MPI (139020498).
D-Mannose 6-phosphate <=> D-Mannose 1-phosphate (R01818, EC 5.4.2.8). Catalysed by phosphomannomutase: PMM1 (139007609), PMM2 (139009069).
D-Mannose 1-phosphate <=> GDP-mannose. GTP + D-Mannose 1-phosphate <=> Diphosphate + GDP-mannose (R00885, EC 2.7.7.13). Catalysed by mannose-1-phosphate guanylyltransferase: GMPPB (138992464), GMPPA (139015043).
L-Methionine <=> S-Adenosyl-L-methionine. Orthophosphate + Diphosphate + S-Adenosyl-L-methionine <=> ATP + L-Methionine + H2O (R00177, EC 2.5.1.6). Catalysed by S-adenosylmethionine synthetase: MAT2B (139010251), MAT2A (139020051), MAT1A (139022071).
L-Tryptophan <=> Tryptamine. L-Tryptophan <=> Tryptamine + CO2 (R00685, EC 4.1.1.105, 4.1.1.28). Catalysed by aromatic-L-amino-acid/L-tryptophan decarboxylase: DDC (139016589).
Amylose <=> Starch (R02110, EC 2.4.1.18). Catalysed by 1,4-alpha-glucan branching enzyme: GBE1 (139003767).
L-Aspartate <=> beta-Alanine. L-Aspartate <=> beta-Alanine + CO2 (R00489, EC 4.1.1.15). Catalysed by glutamate decarboxylase: GAD1 (139015243), GAD2 (139022013).
dTDP-glucose <=> dTDP-4-oxo-6-deoxy-D-glucose. dTDP-glucose <=> dTDP-4-oxo-6-deoxy-D-glucose + H2O (R06513, EC 4.2.1.46). Catalysed by dTDP-glucose 4,6-dehydratase: TGDS (139006381).
Isopentenyl diphosphate + Dimethylallyl diphosphate <=> Geranyl diphosphate. Dimethylallyl diphosphate + Isopentenyl diphosphate <=> Diphosphate + Geranyl diphosphate (R01658, EC 2.5.1.1). Catalysed by geranylgeranyl diphosphate synthase, type III: GGPS1 (138999101).
Isopentenyl diphosphate + Geranyl diphosphate <=> trans,trans-Farnesyl diphosphate. Geranyl diphosphate + Isopentenyl diphosphate <=> Diphosphate + trans,trans-Farnesyl diphosphate (R02003, EC 2.5.1.10). Catalysed by geranylgeranyl diphosphate synthase, type III: GGPS1.
Isopentenyl diphosphate + trans,trans-Farnesyl diphosphate <=> Geranylgeranyl diphosphate. trans,trans-Farnesyl diphosphate + Isopentenyl diphosphate <=> Diphosphate + Geranylgeranyl diphosphate (R02061, EC 2.5.1.29). Catalysed by geranylgeranyl diphosphate synthase, type III: GGPS1.
Phenylpyruvate <=> L-Phenylalanine. L-Phenylalanine + 2-Oxoglutarate <=> Phenylpyruvate + L-Glutamate (R00694, EC 2.6.1.1, 2.6.1.5). Catalysed by tyrosine aminotransferase: TAT (138996894); aspartate aminotransferase, cytoplasmic: GOT1L1 (139004882), GOT1 (139021828); aspartate aminotransferase, mitochondrial: GOT2 (138996739).
24-Methylenecholesterol <=> 24-epi-Campesterol. 24-Methylenecholesterol + NADPH + H+ <=> 24-epi-Campesterol + NADP+ (R11096, EC 1.3.1.-). Catalysed by Delta24-sterol reductase: DHCR24.
trans,trans-Farnesyl diphosphate <=> ditrans,polycis-Polyprenyl diphosphate. trans,trans-Farnesyl diphosphate + n Isopentenyl diphosphate <=> ditrans,polycis-Polyprenyl diphosphate + n Diphosphate (R05556, EC 2.5.1.87). Catalysed by ditrans,polycis-polyprenyl diphosphate synthase: DHDDS (139003043); dehydrodolichyl diphosphate syntase complex subunit NUS1: NUS1 (139012123).
trans,trans-Farnesyl diphosphate <=> all-trans-Decaprenyl diphosphate. trans,trans-Farnesyl diphosphate + 7 Isopentenyl diphosphate <=> all-trans-Decaprenyl diphosphate + 7 Diphosphate (R09249, EC 2.5.1.91). Catalysed by decaprenyl-diphosphate synthase subunit 1: PDSS1 (139022092); decaprenyl-diphosphate synthase subunit 2: PDSS2 (139013097).
trans,trans-Farnesyl diphosphate <=> S-Farnesyl protein. trans,trans-Farnesyl diphosphate + Protein-cysteine <=> S-Farnesyl protein + Diphosphate (R09844, EC 2.5.1.58). Catalysed by protein farnesyltransferase subunit beta: FNTB (139012413); protein farnesyltransferase/geranylgeranyltransferase type-1 subunit alpha: FNTA (139006037).
S-Farnesyl protein <=> Protein C-terminal S-farnesyl-L-cysteine. S-Farnesyl protein + H2O <=> Protein C-terminal S-farnesyl-L-cysteine + Peptide (R09845, EC 3.4.24.84). Catalysed by STE24 endopeptidase: ZMPSTE24 (139003229); intramembrane prenyl-peptidase: RCE1 (139018800).
Protein C-terminal S-farnesyl-L-cysteine <=> Protein C-terminal S-farnesyl-L-cysteine methyl ester. S-Adenosyl-L-methionine + Protein C-terminal S-farnesyl-L-cysteine <=> S-Adenosyl-L-homocysteine + Protein C-terminal S-farnesyl-L-cysteine methyl ester (R04496, EC 2.1.1.100). Catalysed by protein-S-isoprenylcysteine O-methyltransferase: ICMT (139002816).
Farnesylcysteine <=> 2-trans,6-trans-Farnesal. Farnesylcysteine + Oxygen + H2O <=> 2-trans,6-trans-Farnesal + L-Cysteine + Hydrogen peroxide (R09562, EC 1.8.3.5, 1.8.3.6). Catalysed by prenylcysteine oxidase / farnesylcysteine lyase: PCYOX1 (139019983).
Lanosterol <=> 4,4-Dimethyl-5alpha-cholesta-8,14,24-trien-3beta-ol. Lanosterol + 6 Reduced ferredoxin + 6 H+ + 3 Oxygen <=> 4,4-Dimethyl-5alpha-cholesta-8,14,24-trien-3beta-ol + Formate + 6 Oxidized ferredoxin + 4 H2O (R12323, EC 1.14.15.36). Catalysed by sterol 14alpha-demethylase: CYP51A1.
Zymosterol <=> 5alpha-Cholest-8-en-3beta-ol. Zymosterol + NADPH + H+ <=> 5alpha-Cholest-8-en-3beta-ol + NADP+ (R07498, EC 1.3.1.72). Catalysed by Delta24-sterol reductase: DHCR24.
Acyl-carrier protein + Malonyl-CoA <=> Malonyl-[acyl-carrier protein]. Malonyl-CoA + Acyl-carrier protein <=> CoA + Malonyl-[acyl-carrier protein] (R01626, EC 2.3.1.39). Catalysed by [acyl-carrier-protein] S-malonyltransferase: MCAT (139005808).
Acetyl-CoA + Oxaloacetate <=> Citrate. ATP + Citrate + CoA <=> ADP + Orthophosphate + Acetyl-CoA + Oxaloacetate (R00352, EC 2.3.3.8). Catalysed by ATP citrate (pro-S)-lyase: ACLY (138994702).
Acetyl-CoA <=> Malonyl-CoA. ATP + Acetyl-CoA + HCO3- <=> ADP + Orthophosphate + Malonyl-CoA (R00742, EC 6.4.1.2). Catalysed by acetyl-CoA carboxylase / biotin carboxylase 2: ACACB (138997582); acetyl-CoA carboxylase / biotin carboxylase 1: ACACA (138994074).
Acetaldehyde <=> Acetate. Acetaldehyde + NAD+ + H2O <=> Acetate + NADH + H+ (R00710, EC 1.2.1.3). Catalysed by aldehyde dehydrogenase (NAD+): ALDH3A2 (138994758), ALDH2 (138998171), ALDH16A1 (138999779), ALDH1B1 (139020997); aldehyde dehydrogenase family 9 member A1: ALDH9A1 (138996369); aldehyde dehydrogenase family 7 member A1: ALDH7A1 (139008848).
Acetate <=> Acetyl-CoA. ATP + Acetate + CoA <=> AMP + Diphosphate + Acetyl-CoA (R00235, EC 6.2.1.1). Catalysed by acetyl-CoA synthetase: ACSS1 (139013646), ACSS2 (139013832).
Propanoyl-CoA + Acetyl-CoA <=> 2-Methylacetoacetyl-CoA. Propanoyl-CoA + Acetyl-CoA <=> CoA + 2-Methylacetoacetyl-CoA (R00927, EC 2.3.1.16). Catalysed by acetyl-CoA acyltransferase 2: ACAA2; acetyl-CoA acyltransferase: HADHB; acetyl-CoA acyltransferase 1: ACAA1.
cis-beta-D-Glucosyl-2-hydroxycinnamate <=> cis-2-Hydroxycinnamate. cis-beta-D-Glucosyl-2-hydroxycinnamate + H2O <=> cis-2-Hydroxycinnamate + D-Glucose (R04998, EC 3.2.1.21). Catalysed by beta-glucosidase: 139007473.
Acetaldehyde <=> Acetate. Acetaldehyde + NADP+ + H2O <=> Acetate + NADPH + H+ (R00711, EC 1.2.1.5). Catalysed by aldehyde dehydrogenase (NAD(P)+): ALDH3A1 (138994190), 139018824, ALDH3B1 (139018827).
Very-long-chain acyl-CoA + Malonyl-CoA <=> Very-long-chain 3-oxoacyl-CoA. Very-long-chain acyl-CoA + Malonyl-CoA <=> Very-long-chain 3-oxoacyl-CoA + CO2 + CoA (R10825, EC 2.3.1.199). Catalysed by elongation of very long chain fatty acids protein 6: ELOVL6 (138992200); elongation of very long chain fatty acids protein 2: ELOVL2 (139003629); elongation of very long chain fatty acids protein 5: 139001682, ELOVL5 (139012431); elongation of very long chain fatty acids protein 1: ELOVL1 (139003291); elongation of very long chain fatty acids protein 3: ELOVL3 (139021453); elongation of very long chain fatty acids protein 4: ELOVL4 (139012368).
Malonyl-CoA <=> Dodecanoyl-[acyl-carrier protein]. Malonyl-CoA + Acetyl-CoA <=> Dodecanoyl-[acyl-carrier protein] (R11671). Catalysed by [acyl-carrier-protein] S-malonyltransferase: MCAT.
4-Hydroxybenzoate + all-trans-Nonaprenyl diphosphate <=> 3-Nonaprenyl-4-hydroxybenzoate. all-trans-Nonaprenyl diphosphate + 4-Hydroxybenzoate <=> Diphosphate + 3-Nonaprenyl-4-hydroxybenzoate (R07273, EC 2.5.1.39). Catalysed by 4-hydroxybenzoate polyprenyltransferase: COQ2.
(9Z,12Z,15Z)-Octadecatrienoic acid <=> Stearidonic acid. (9Z,12Z,15Z)-Octadecatrienoic acid + Reduced acceptor + Oxygen <=> Stearidonic acid + Acceptor + 2 H2O (R07861, EC 1.14.19.-). Catalysed by acyl-CoA 6-desaturase (Delta-6 desaturase): FADS2 (139018609).
L-Aspartate <=> Oxaloacetate. L-Aspartate + 2-Oxoglutarate <=> Oxaloacetate + L-Glutamate (R00355, EC 2.6.1.1). Catalysed by aspartate aminotransferase, cytoplasmic: GOT1L1, GOT1; aspartate aminotransferase, mitochondrial: GOT2.
Pyruvate <=> Phosphoenolpyruvate. ATP + Pyruvate <=> ADP + Phosphoenolpyruvate (R00200, EC 2.7.1.40). Catalysed by pyruvate kinase: PKM (139020914); pyruvate kinase isozymes R/L: PKLR (138996336).
Pyruvate <=> Acetyl-CoA. Pyruvate + CoA + NAD+ <=> Acetyl-CoA + CO2 + NADH + H+ (R00209, EC 1.2.1.104). Catalysed by pyruvate dehydrogenase E1 component subunit alpha: PDHA2 (139006561), 139009322; pyruvate dehydrogenase E1 component subunit beta: PDHB (138992247); dihydrolipoyl dehydrogenase: DLD; pyruvate dehydrogenase E2 component (dihydrolipoyllysine-residue acetyltransferase): DLAT (139017515).
